# Metabolic pathways - Candidatus Accumulibacter phosphatis (part 5 of 8)
KEGG pathway app01100
Organism: Candidatus Accumulibacter phosphatis (Prokaryotes > Bacteria > Betaproteobacteria > Accumulibacter)
Projected from a reference pathway through KEGG orthologs, so not all of it need apply to this organism.

C5 isoprenoid biosynthesis, non-mevalonate pathway (module M00096, partly present):
Step 7: 1-Hydroxy-2-methyl-2-butenyl 4-diphosphate <=> Isopentenyl diphosphate. 1-Hydroxy-2-methyl-2-butenyl 4-diphosphate + 2 Reduced ferredoxin + 2 H+ <=> Isopentenyl diphosphate + 2 Oxidized ferredoxin + H2O (R05884, EC 1.17.7.4). Catalysed by 4-hydroxy-3-methylbut-2-en-1-yl diphosphate reductase: CAP2UW1_2543.
Step 8: Isopentenyl diphosphate <=> Dimethylallyl diphosphate. Reaction R01123. No gene is listed for this step.

Ubiquinone biosynthesis, O2-independent, prokaryotes, chorismate (+ polyprenyl-PP) => ubiquinol (module M00989, partly present):
Step 1: Chorismate <=> 4-Hydroxybenzoate. Reaction R01302 (CAP2UW1_0289, CAP2UW1_0339), as in step 1 of module M00117.
Step 2: 4-Hydroxybenzoate + all-trans-Polyprenyl diphosphate <=> 4-Hydroxy-3-polyprenylbenzoate. Reaction R05000 (CAP2UW1_3432), as in step 2 of module M00117.
Step 3: 4-Hydroxy-3-polyprenylbenzoate <=> 2-Polyprenylphenol. Reaction R04985 (CAP2UW1_4051), as in step 3 of module M00117.
Step 4: 2-Polyprenylphenol <=> 2-Polyprenyl-6-hydroxyphenol. 2-Polyprenylphenol + Prephenate + Acceptor <=> 2-Polyprenyl-6-hydroxyphenol + Phenylpyruvate + CO2 + Reduced acceptor (R13439, EC 1.97.1.15). Catalysed by 2-(all-trans-polyprenyl)phenol 6-hydroxylase (prephenate) UbiU: CAP2UW1_0989; 2-(all-trans-polyprenyl)phenol 6-hydroxylase (prephenate) UbiV: CAP2UW1_0990.
Step 5: 2-Polyprenyl-6-hydroxyphenol <=> 2-Polyprenyl-6-methoxyphenol. Reaction R08769 (CAP2UW1_1085), as in step 5 of module M00117.
Step 6: 2-Polyprenyl-6-methoxyphenol <=> 2-Methoxy-6-all-trans-polyprenyl-1,4-benzoquinol. 2-Polyprenyl-6-methoxyphenol + Prephenate + Acceptor <=> 2-Methoxy-6-all-trans-polyprenyl-1,4-benzoquinol + Phenylpyruvate + CO2 + Reduced acceptor (R13440, EC 1.97.1.15). Catalysed by 2-(all-trans-polyprenyl)phenol 6-hydroxylase (prephenate) UbiU: CAP2UW1_0989; 2-(all-trans-polyprenyl)phenol 6-hydroxylase (prephenate) UbiV: CAP2UW1_0990.
Step 7: 2-Methoxy-6-all-trans-polyprenyl-1,4-benzoquinol <=> 5-Methoxy-2-methyl-3-(all-trans-polyprenyl)benzene-1,4-diol. Reaction R09737 (CAP2UW1_1274, CAP2UW1_4348), as in step 7 of module M00117.
Step 8: 5-Methoxy-2-methyl-3-(all-trans-polyprenyl)benzene-1,4-diol <=> 3-Demethylubiquinol. 5-Methoxy-2-methyl-3-(all-trans-polyprenyl)benzene-1,4-diol + Prephenate + Acceptor <=> 3-Demethylubiquinol + Phenylpyruvate + CO2 + Reduced acceptor (R13441, EC 1.97.1.15). Catalysed by 2-(all-trans-polyprenyl)phenol 6-hydroxylase (prephenate) UbiU: CAP2UW1_0989; 2-(all-trans-polyprenyl)phenol 6-hydroxylase (prephenate) UbiV: CAP2UW1_0990.
Step 9: 3-Demethylubiquinol <=> Ubiquinol. Reaction R12657 (CAP2UW1_1085), as in step 9 of module M00117.

Formaldehyde assimilation, serine pathway (module M00346, partly present):
Step 1: Glycine <=> L-Serine. 5,10-Methylenetetrahydrofolate + Glycine + H2O <=> Tetrahydrofolate + L-Serine (R00945, EC 2.1.2.1). Catalysed by glycine hydroxymethyltransferase: CAP2UW1_1498.
Step 2: L-Serine <=> Hydroxypyruvate. Reaction R00588. No gene is listed for this step.
Step 3: Hydroxypyruvate <=> D-Glycerate. D-Glycerate + NAD+ <=> Hydroxypyruvate + NADH + H+ (R01388, EC 1.1.1.29). Catalysed by glycerate dehydrogenase: CAP2UW1_4209.
Step 4: D-Glycerate <=> 2-Phospho-D-glycerate. D-Glycerate + ATP <=> 2-Phospho-D-glycerate + ADP (R08572, EC 2.7.1.165). Catalysed by glycerate 2-kinase: CAP2UW1_2071.
Step 5: 2-Phospho-D-glycerate <=> Phosphoenolpyruvate. Reaction R00658 (CAP2UW1_2666, CAP2UW1_3325), as in step 9 of module M00001.
Step 6: Phosphoenolpyruvate <=> Oxaloacetate. Orthophosphate + Oxaloacetate <=> H2O + Phosphoenolpyruvate + CO2 (R00345, EC 4.1.1.31). Catalysed by phosphoenolpyruvate carboxylase: CAP2UW1_1517.
Step 7: Oxaloacetate <=> (S)-Malate. Reaction R00342 (CAP2UW1_1299, CAP2UW1_2380), as in step 10 of module M00009.
Step 8: (S)-Malate <=> L-Malyl-CoA. Reaction R01256. No gene is listed for this step.
Step 9: L-Malyl-CoA <=> Glyoxylate. Reaction R00473 (CAP2UW1_2508), as in step 5 of module M00012.
Step 10: Glyoxylate <=> Glycine. Reaction R00588. No gene is listed for this step.

Menaquinone biosynthesis, chorismate (+ polyprenyl-PP) => menaquinol (module M00116, partly present):
Step 1: Chorismate <=> Isochorismate (R01717, EC 5.4.4.2). Catalysed by menaquinone-specific isochorismate synthase: CAP2UW1_1908.
Step 2: Isochorismate <=> 2-Succinyl-5-enolpyruvyl-6-hydroxy-3-cyclohexene-1-carboxylate. Isochorismate + 2-Oxoglutarate <=> 2-Succinyl-5-enolpyruvyl-6-hydroxy-3-cyclohexene-1-carboxylate + CO2 (R08165, EC 2.2.1.9). Catalysed by 2-succinyl-5-enolpyruvyl-6-hydroxy-3-cyclohexene-1-carboxylate synthase: CAP2UW1_1909.
Step 3: 2-Succinyl-5-enolpyruvyl-6-hydroxy-3-cyclohexene-1-carboxylate <=> (1R,6R)-6-Hydroxy-2-succinylcyclohexa-2,4-diene-1-carboxylate. Reaction R08166. No gene is listed for this step.
Step 4: (1R,6R)-6-Hydroxy-2-succinylcyclohexa-2,4-diene-1-carboxylate <=> 2-Succinylbenzoate. 2-Succinylbenzoate + H2O <=> (1R,6R)-6-Hydroxy-2-succinylcyclohexa-2,4-diene-1-carboxylate (R04031, EC 4.2.1.113). Catalysed by o-succinylbenzoate synthase: CAP2UW1_3141.
Step 5: 2-Succinylbenzoate <=> 2-Succinylbenzoyl-CoA. ATP + 2-Succinylbenzoate + CoA <=> AMP + Diphosphate + 2-Succinylbenzoyl-CoA (R04030, EC 6.2.1.26). Catalysed by o-succinylbenzoate---CoA ligase: CAP2UW1_1907.
Step 6: 2-Succinylbenzoyl-CoA <=> 1,4-Dihydroxy-2-naphthoyl-CoA. 2-Succinylbenzoyl-CoA <=> 1,4-Dihydroxy-2-naphthoyl-CoA + H2O (R07263, EC 4.1.3.36). Catalysed by naphthoate synthase: CAP2UW1_3140.
Step 7: 1,4-Dihydroxy-2-naphthoyl-CoA <=> 1,4-Dihydroxy-2-naphthoate. Reaction R07262. No gene is listed for this step.
Step 8: 1,4-Dihydroxy-2-naphthoate + all-trans-Polyprenyl diphosphate <=> Demethylmenaquinol. all-trans-Polyprenyl diphosphate + 1,4-Dihydroxy-2-naphthoate <=> Demethylmenaquinol + Diphosphate + CO2 (R10757, EC 2.5.1.74). Catalysed by 1,4-dihydroxy-2-naphthoate polyprenyltransferase: CAP2UW1_2491.
Step 9: Demethylmenaquinol <=> Menaquinol. Demethylmenaquinol + S-Adenosyl-L-methionine <=> Menaquinol + S-Adenosyl-L-homocysteine (R09736, EC 2.1.1.163). Catalysed by demethylmenaquinone methyltransferase / 2-methoxy-6-polyprenyl-1,4-benzoquinol methylase: CAP2UW1_1274, CAP2UW1_4348.

Cobalamin biosynthesis, aerobic, uroporphyrinogen III => precorrin 2 => cobyrinate a,c-diamide (module M00925, partly present):
Step 1: Uroporphyrinogen III <=> Precorrin 2. Reaction R03194 (CAP2UW1_2490), as in step 1 of module M00924.
Step 2: Precorrin 2 <=> Precorrin 3A. S-Adenosyl-L-methionine + Precorrin 2 <=> S-Adenosyl-L-homocysteine + Precorrin 3A + H+ (R03948, EC 2.1.1.130). Catalysed by precorrin-2/cobalt-factor-2 C20-methyltransferase: CAP2UW1_2614.
Step 3: Precorrin 3A <=> Precorrin 3B. Reaction R05217. No gene is listed for this step.
Step 4: Precorrin 3B <=> Precorrin 4. S-Adenosyl-L-methionine + Precorrin 3B <=> S-Adenosyl-L-homocysteine + Precorrin 4 (R05180, EC 2.1.1.131). Catalysed by precorrin-3B C17-methyltransferase / cobalt-factor III methyltransferase: CAP2UW1_2611.
Step 5: Precorrin 4 <=> Precorrin 5. S-Adenosyl-L-methionine + Precorrin 4 <=> S-Adenosyl-L-homocysteine + Precorrin 5 (R05181, EC 2.1.1.133). Catalysed by precorrin-4/cobalt-precorrin-4 C11-methyltransferase: CAP2UW1_2619.
Step 6: Precorrin 5 <=> Precorrin 6X. Reaction R05219. No gene is listed for this step.
Step 7: Precorrin 6X <=> Precorrin 6Y. Reaction R05150. No gene is listed for this step.
Step 8: Precorrin 6Y <=> Precorrin 8X. 2 S-Adenosyl-L-methionine + Precorrin 6Y <=> 2 S-Adenosyl-L-homocysteine + Precorrin 8X + CO2 (R05149, EC 2.1.1.132). Catalysed by precorrin-6B C5,15-methyltransferase / cobalt-precorrin-6B C5,C15-methyltransferase: CAP2UW1_2615.
Step 9: Precorrin 8X <=> Hydrogenobyrinate (R05177, EC 5.4.99.61). Catalysed by precorrin-8X/cobalt-precorrin-8 methylmutase: CAP2UW1_2617.
Step 10: Hydrogenobyrinate <=> Hydrogenobyrinate a,c diamide. Hydrogenobyrinate + 2 L-Glutamine + 2 ATP + 2 H2O <=> Hydrogenobyrinate a,c diamide + 2 Orthophosphate + 2 L-Glutamate + 2 ADP (R05224, EC 6.3.5.9). Catalysed by cobyrinic acid a,c-diamide synthase: CAP2UW1_2620.
Step 11: Hydrogenobyrinate a,c diamide <=> Cob(II)yrinate a,c diamide. Reaction R05227. No gene is listed for this step.

De novo pyrimidine biosynthesis, glutamine (+ PRPP) => UMP (module M00051, partly present):
Step 1: L-Glutamine <=> Carbamoyl phosphate. 2 ATP + L-Glutamine + HCO3- + H2O <=> 2 ADP + Orthophosphate + L-Glutamate + Carbamoyl phosphate (R00575, EC 6.3.5.5). Catalysed by carbamoyl-phosphate synthase large subunit: CAP2UW1_3742; carbamoyl-phosphate synthase small subunit: CAP2UW1_3741.
Step 2: Carbamoyl phosphate <=> N-Carbamoyl-L-aspartate. Carbamoyl phosphate + L-Aspartate <=> Orthophosphate + N-Carbamoyl-L-aspartate (R01397, EC 2.1.3.2). Catalysed by aspartate carbamoyltransferase catalytic subunit: CAP2UW1_3595.
Step 3: N-Carbamoyl-L-aspartate <=> (S)-Dihydroorotate. (S)-Dihydroorotate + H2O <=> N-Carbamoyl-L-aspartate (R01993, EC 3.5.2.3). Catalysed by dihydroorotase: CAP2UW1_0583, CAP2UW1_3596, CAP2UW1_4259.
Step 4: (S)-Dihydroorotate <=> Orotate. (S)-Dihydroorotate + Quinone <=> Orotate + Hydroquinone (R01868, EC 1.3.5.2). Catalysed by dihydroorotate dehydrogenase: CAP2UW1_2960.
Step 5: Orotate + 5-Phospho-alpha-D-ribose 1-diphosphate <=> Orotidine 5'-phosphate. Orotidine 5'-phosphate + Diphosphate <=> Orotate + 5-Phospho-alpha-D-ribose 1-diphosphate (R01870, EC 2.4.2.10). Catalysed by orotate phosphoribosyltransferase: CAP2UW1_0687.
Step 6: Orotidine 5'-phosphate <=> UMP. Orotidine 5'-phosphate <=> UMP + CO2 (R00965, EC 4.1.1.23). Catalysed by orotidine-5'-phosphate decarboxylase: CAP2UW1_0004.

Denitrification, nitrate => nitrogen (module M00529, partly present):
Step 1: Nitrate <=> Nitrite. Reaction R00798 (CAP2UW1_2772, CAP2UW1_3906, CAP2UW1_3909), as in step 1 of module M00531.
Alternative to step 1: Nitrate <=> Nitrite. 2 Ferrocytochrome + Nitrate <=> 2 Ferricytochrome + Nitrite + H2O (R03071, EC 1.9.6.1). Catalysed by nitrate reductase (cytochrome): CAP2UW1_3906.
Step 2: Nitrite <=> Nitric oxide. Nitric oxide + H2O + Ferricytochrome c <=> Nitrite + Ferrocytochrome c + H+ (R00783, EC 1.7.2.1). Catalysed by nitrite reductase (NO-forming) / hydroxylamine reductase: CAP2UW1_2489. Alternatively: Nitric oxide + H2O + Oxidized azurin <=> Nitrite + Reduced azurin + H+ (R00785, EC 1.7.2.1). Catalysed by nitrite reductase (NO-forming) / hydroxylamine reductase: CAP2UW1_2489.
Step 3: Nitric oxide <=> Nitrous oxide. 2 Nitric oxide + 2 Ferrocytochrome c + 2 H+ <=> Nitrous oxide + 2 Ferricytochrome c + H2O (R00294, EC 1.7.2.5). Catalysed by nitric oxide reductase subunit B: CAP2UW1_2326.
Step 4: Nitrous oxide <=> Nitrogen. Nitrogen + 2 Ferricytochrome c + H2O <=> Nitrous oxide + 2 Ferrocytochrome c + 2 H+ (R02804, EC 1.7.2.4). Catalysed by nitrous-oxide reductase: CAP2UW1_3419.

Phenylacetate degradation, phenylaxetate => acetyl-CoA/succinyl-CoA (module M00878, partly present):
Step 1: Phenylacetic acid <=> Phenylacetyl-CoA. ATP + Phenylacetic acid + CoA <=> AMP + Diphosphate + Phenylacetyl-CoA (R02539, EC 6.2.1.30). Catalysed by phenylacetate-CoA ligase: CAP2UW1_2787.
Step 2: Phenylacetyl-CoA <=> 2-(1,2-Epoxy-1,2-dihydrophenyl)acetyl-CoA. Reaction R09838. No gene is listed for this step.
Step 3: 2-(1,2-Epoxy-1,2-dihydrophenyl)acetyl-CoA <=> 2-Oxepin-2(3H)-ylideneacetyl-CoA (R09837, EC 5.3.3.18). Catalysed by 2-(1,2-epoxy-1,2-dihydrophenyl)acetyl-CoA isomerase: CAP2UW1_2757.
Step 4: 2-Oxepin-2(3H)-ylideneacetyl-CoA <=> 3-Oxo-5,6-dehydrosuberyl-CoA semialdehyde. Reaction R09836. No gene is listed for this step.
Step 5: 3-Oxo-5,6-dehydrosuberyl-CoA semialdehyde <=> 3-Oxo-5,6-dehydrosuberyl-CoA. Reaction R09820. No gene is listed for this step.
Step 6: 3-Oxo-5,6-dehydrosuberyl-CoA <=> 5-Carboxy-2-pentenoyl-CoA. 3-Oxo-5,6-dehydrosuberyl-CoA + CoA <=> 5-Carboxy-2-pentenoyl-CoA + Acetyl-CoA (R09839, EC 2.3.1.223). Catalysed by 2-(1,2-epoxy-1,2-dihydrophenyl)acetyl-CoA isomerase: CAP2UW1_2757.
Step 7: 5-Carboxy-2-pentenoyl-CoA <=> (3S)-3-Hydroxyadipyl-CoA. 5-Carboxy-2-pentenoyl-CoA + H2O <=> (3S)-3-Hydroxyadipyl-CoA (R06942, EC 4.2.1.17). Catalysed by enoyl-CoA hydratase: CAP2UW1_3194; 3-hydroxyacyl-CoA dehydrogenase / enoyl-CoA hydratase / 3-hydroxybutyryl-CoA epimerase: CAP2UW1_3462.
Step 8: (3S)-3-Hydroxyadipyl-CoA <=> 3-Oxoadipyl-CoA. (3S)-3-Hydroxyadipyl-CoA + NAD+ <=> 3-Oxoadipyl-CoA + NADH + H+ (R06941, EC 1.1.1.157, 1.1.1.35). Catalysed by 3-hydroxybutyryl-CoA dehydrogenase: CAP2UW1_2758; 3-hydroxyacyl-CoA dehydrogenase / enoyl-CoA hydratase / 3-hydroxybutyryl-CoA epimerase: CAP2UW1_3462.
Step 9: 3-Oxoadipyl-CoA <=> Succinyl-CoA. Succinyl-CoA + Acetyl-CoA <=> CoA + 3-Oxoadipyl-CoA (R00829, EC 2.3.1.16). Catalysed by acetyl-CoA acyltransferase: CAP2UW1_3458.

Pyrimidine deoxyribonucleotide biosynthesis, UDP => dTTP (module M00938, partly present):
Step 1: UDP <=> dUDP. Reaction R02018 (CAP2UW1_1003), as in step 7 of module M00053.
Step 2: dUDP <=> dUTP. Reaction R02331 (CAP2UW1_2107), as in step 8 of module M00053.
Step 3: dUTP <=> dUMP. dUTP + H2O <=> dUMP + Diphosphate (R02100, EC 3.6.1.23). Catalysed by dUTP diphosphatase: CAP2UW1_2550.
Step 4: dUMP <=> dTMP. dUMP + 5,10-Methylenetetrahydrofolate <=> Dihydrofolate + dTMP (R02101, EC 2.1.1.45). Catalysed by thymidylate synthase: CAP2UW1_0561.
Step 5: dTMP <=> dTDP. ATP + dTMP <=> ADP + dTDP (R02094, EC 2.7.4.9). Catalysed by dTMP kinase: CAP2UW1_2471.
Step 6: dTDP <=> dTTP. ATP + dTDP <=> ADP + dTTP (R02093, EC 2.7.4.6). Catalysed by nucleoside-diphosphate kinase: CAP2UW1_2107.

Thiamine biosynthesis, prokaryotes, AIR (+ DXP/tyrosine) => TMP/TPP (module M00127, partly present):
Step 1: Sulfur-carrier protein <=> Adenylyl-[sulfur-carrier protein]. Reaction R07459. No gene is listed for this step.
Step 2: Adenylyl-[sulfur-carrier protein] <=> Thiocarboxy-[sulfur-carrier protein]. Reaction R07461. No gene is listed for this step.
Step 3: New starting compound: L-Tyrosine <=> Iminoglycine. Reaction R10246. No gene is listed for this step.
Step 4: 1-Deoxy-D-xylulose 5-phosphate + Iminoglycine + Thiocarboxy-[sulfur-carrier protein] <=> 2-[(2R,5Z)-2-Carboxy-4-methylthiazol-5(2H)-ylidene]ethyl phosphate. 1-Deoxy-D-xylulose 5-phosphate + Iminoglycine + Thiocarboxy-[sulfur-carrier protein] <=> 2-[(2R,5Z)-2-Carboxy-4-methylthiazol-5(2H)-ylidene]ethyl phosphate + Sulfur-carrier protein + 2 H2O (R10247, EC 2.8.1.10). Catalysed by thiazole synthase: CAP2UW1_0943.
Step 5: 2-[(2R,5Z)-2-Carboxy-4-methylthiazol-5(2H)-ylidene]ethyl phosphate <=> 2-(2-Carboxy-4-methylthiazol-5-yl)ethyl phosphate. Reaction R09977. No gene is listed for this step.
Step 6: New starting compound: Aminoimidazole ribotide <=> 4-Amino-2-methyl-5-(phosphooxymethyl)pyrimidine. Aminoimidazole ribotide + S-Adenosyl-L-methionine <=> 4-Amino-2-methyl-5-(phosphooxymethyl)pyrimidine + 5'-Deoxyadenosine + L-Methionine + Formate + CO (R03472, EC 4.1.99.17). Catalysed by phosphomethylpyrimidine synthase: CAP2UW1_0031.
Step 7: 4-Amino-2-methyl-5-(phosphooxymethyl)pyrimidine <=> 4-Amino-5-hydroxymethyl-2-methylpyrimidine diphosphate. ATP + 4-Amino-2-methyl-5-(phosphooxymethyl)pyrimidine <=> ADP + 4-Amino-5-hydroxymethyl-2-methylpyrimidine diphosphate (R04509, EC 2.7.4.7). Catalysed by hydroxymethylpyrimidine/phosphomethylpyrimidine kinase: CAP2UW1_3584.
Step 8: 4-Amino-5-hydroxymethyl-2-methylpyrimidine diphosphate + 2-(2-Carboxy-4-methylthiazol-5-yl)ethyl phosphate <=> Thiamin monophosphate. 4-Amino-5-hydroxymethyl-2-methylpyrimidine diphosphate + 2-(2-Carboxy-4-methylthiazol-5-yl)ethyl phosphate <=> Thiamin monophosphate + Diphosphate + CO2 (R10712, EC 2.5.1.3). Catalysed by thiamine-phosphate pyrophosphorylase: CAP2UW1_3583.
Step 9: Thiamin monophosphate <=> Thiamin diphosphate. ATP + Thiamin monophosphate <=> ADP + Thiamin diphosphate (R00617, EC 2.7.4.16). Catalysed by thiamine-monophosphate kinase: CAP2UW1_4316.

Pyridoxal phosphate biosynthesis, erythrose-4P => pyridoxal-P (module M00124, partly present):
Step 1: D-Erythrose 4-phosphate <=> 4-Phospho-D-erythronate. Reaction R01825. No gene is listed for this step.
Step 2: 4-Phospho-D-erythronate <=> 2-Oxo-3-hydroxy-4-phosphobutanoate. Reaction R04210. No gene is listed for this step.
Step 3: 2-Oxo-3-hydroxy-4-phosphobutanoate <=> O-Phospho-4-hydroxy-L-threonine. O-Phospho-4-hydroxy-L-threonine + 2-Oxoglutarate <=> 2-Oxo-3-hydroxy-4-phosphobutanoate + L-Glutamate (R05085, EC 2.6.1.52). Catalysed by phosphoserine aminotransferase: CAP2UW1_2564.
Step 4: O-Phospho-4-hydroxy-L-threonine <=> 2-Amino-3-oxo-4-phosphonooxybutyrate. O-Phospho-4-hydroxy-L-threonine + NAD+ <=> 2-Amino-3-oxo-4-phosphonooxybutyrate + NADH + H+ (R05681, EC 1.1.1.262). Catalysed by 4-hydroxythreonine-4-phosphate dehydrogenase: CAP2UW1_0809.
Step 5: 2-Amino-3-oxo-4-phosphonooxybutyrate <=> 3-Amino-2-oxopropyl phosphate. 2-Amino-3-oxo-4-phosphonooxybutyrate <=> 3-Amino-2-oxopropyl phosphate + CO2 (R07406, EC 1.1.1.262). Catalysed by 4-hydroxythreonine-4-phosphate dehydrogenase: CAP2UW1_0809.
Step 6: 3-Amino-2-oxopropyl phosphate <=> Pyridoxine phosphate. 3-Amino-2-oxopropyl phosphate + 1-Deoxy-D-xylulose 5-phosphate <=> Pyridoxine phosphate + Orthophosphate + 2 H2O (R05838, EC 2.6.99.2). Catalysed by pyridoxine 5-phosphate synthase: CAP2UW1_1553.
Step 7: Pyridoxine phosphate <=> Pyridoxal phosphate. Pyridoxine phosphate + Oxygen <=> Hydrogen peroxide + Pyridoxal phosphate (R00278, EC 1.4.3.5). Catalysed by pyridoxamine 5'-phosphate oxidase: CAP2UW1_1090.

Pantothenate biosynthesis, valine/L-aspartate => pantothenate (module M00119, partly present):
Step 1: L-Valine <=> 3-Methyl-2-oxobutanoic acid. Reaction R01214 (CAP2UW1_2938), as in step 5 of module M00019.
Step 2: 3-Methyl-2-oxobutanoic acid <=> 2-Dehydropantoate. 5,10-Methylenetetrahydrofolate + 3-Methyl-2-oxobutanoic acid + H2O <=> Tetrahydrofolate + 2-Dehydropantoate (R01226, EC 2.1.2.11). Catalysed by 3-methyl-2-oxobutanoate hydroxymethyltransferase: CAP2UW1_2452.
Step 3: 2-Dehydropantoate <=> (R)-Pantoate. Reaction R02472. No gene is listed for this step.
Step 4: New starting compound: L-Aspartate <=> beta-Alanine. L-Aspartate <=> beta-Alanine + CO2 (R00489, EC 4.1.1.11). Catalysed by aspartate 1-decarboxylase: CAP2UW1_2450.
Step 5: (R)-Pantoate + beta-Alanine <=> Pantothenate. ATP + (R)-Pantoate + beta-Alanine <=> AMP + Diphosphate + Pantothenate (R02473, EC 6.3.2.1). Catalysed by pantoate--beta-alanine ligase: CAP2UW1_2451.

Adenine ribonucleotide degradation, AMP => Urate (module M00958, partly present):
Step 1: AMP <=> IMP. Reaction R00181. No gene is listed for this step.
Step 2: IMP <=> Inosine. IMP + H2O <=> Inosine + Orthophosphate (R01126, EC 3.1.3.5). Catalysed by 5'-nucleotidase: CAP2UW1_1883; 5'/3'-nucleotidase: CAP2UW1_1363; 5'-nucleotidase / UDP-sugar diphosphatase: CAP2UW1_1895.
Step 3: From the substrate of step 1: AMP <=> Adenosine. AMP + H2O <=> Adenosine + Orthophosphate (R00183, EC 3.1.3.5). Catalysed by 5'-nucleotidase: CAP2UW1_1883; 5'/3'-nucleotidase: CAP2UW1_1363; 5'-nucleotidase / UDP-sugar diphosphatase: CAP2UW1_1895.
Step 4: Adenosine <=> Inosine. Adenosine + H2O <=> Inosine + Ammonia (R01560, EC 3.5.4.4). Catalysed by purine-nucleoside/S-methyl-5'-thioadenosine phosphorylase / adenosine deaminase: CAP2UW1_3921.
Step 5: Inosine <=> Hypoxanthine. Inosine + Orthophosphate <=> Hypoxanthine + alpha-D-Ribose 1-phosphate (R01863, EC 2.4.2.1). Catalysed by purine-nucleoside/S-methyl-5'-thioadenosine phosphorylase / adenosine deaminase: CAP2UW1_3921; purine/pyrimidine-nucleoside phosphorylase: CAP2UW1_3081.
Step 6: Hypoxanthine <=> Xanthine. Reaction R01768 or R01769. No gene is listed for this step.
Step 7: Xanthine <=> Urate. Reaction R02103 or R02107. No gene is listed for this step.

UDP-ManNAc3NAcA biosynthesis, UDP-GlcNAc => UDP-ManNAc3NAcA (module M01035, partly present):
Step 1: UDP-N-acetyl-alpha-D-glucosamine <=> UDP-N-acetyl-2-amino-2-deoxy-D-glucuronate. Reaction R00421 (CAP2UW1_3279), as in step 1 of module M01036.
Step 2: UDP-N-acetyl-2-amino-2-deoxy-D-glucuronate <=> UDP-2-acetamido-2-deoxy-alpha-D-ribo-hex-3-uluronate. UDP-N-acetyl-2-amino-2-deoxy-D-glucuronate + NAD+ <=> UDP-2-acetamido-2-deoxy-alpha-D-ribo-hex-3-uluronate + NADH + H+ (R10140, EC 1.1.1.335). Catalysed by UDP-N-acetyl-2-amino-2-deoxyglucuronate dehydrogenase: CAP2UW1_0065.
Step 3: UDP-2-acetamido-2-deoxy-alpha-D-ribo-hex-3-uluronate <=> UDP-2-acetamido-3-amino-2,3-dideoxy-alpha-D-glucuronate. UDP-2-acetamido-2-deoxy-alpha-D-ribo-hex-3-uluronate + L-Glutamate <=> UDP-2-acetamido-3-amino-2,3-dideoxy-alpha-D-glucuronate + 2-Oxoglutarate (R10141, EC 2.6.1.98). Catalysed by UDP-2-acetamido-2-deoxy-ribo-hexuluronate aminotransferase: CAP2UW1_0068.
Step 4: UDP-2-acetamido-3-amino-2,3-dideoxy-alpha-D-glucuronate <=> UDP-2,3-diacetamido-2,3-dideoxy-alpha-D-glucuronate. Acetyl-CoA + UDP-2-acetamido-3-amino-2,3-dideoxy-alpha-D-glucuronate <=> CoA + UDP-2,3-diacetamido-2,3-dideoxy-alpha-D-glucuronate (R10100, EC 2.3.1.201). Catalysed by UDP-2-acetamido-3-amino-2,3-dideoxy-glucuronate N-acetyltransferase: CAP2UW1_0066.
Step 5: UDP-2,3-diacetamido-2,3-dideoxy-alpha-D-glucuronate <=> UDP-2,3-diacetamido-2,3-dideoxy-alpha-D-mannuronate. Reaction R09600. No gene is listed for this step.

Polyamine biosynthesis, arginine => agmatine => putrescine => spermidine (module M00133, partly present):
Step 1: L-Arginine <=> Agmatine. L-Arginine <=> Agmatine + CO2 (R00566, EC 4.1.1.19). Catalysed by arginine decarboxylase: CAP2UW1_4030.
Step 2: Agmatine <=> Putrescine. Reaction R01157. No gene is listed for this step.
Step 3: New starting compound: S-Adenosyl-L-methionine <=> S-Adenosylmethioninamine. S-Adenosyl-L-methionine + H+ <=> S-Adenosylmethioninamine + CO2 (R00178, EC 4.1.1.50). Catalysed by S-adenosylmethionine decarboxylase: CAP2UW1_0752.
Step 4: S-Adenosylmethioninamine + Putrescine <=> Spermidine. S-Adenosylmethioninamine + Putrescine <=> 5'-Methylthioadenosine + Spermidine (R01920, EC 2.5.1.16). Catalysed by spermidine synthase: CAP2UW1_0071, CAP2UW1_0542, CAP2UW1_0742, CAP2UW1_3891.

C1-unit interconversion, prokaryotes (module M00140, partly present):
Step 1: Tetrahydrofolate <=> 5,10-Methylenetetrahydrofolate. Reaction R00945 (CAP2UW1_1498), as in step 1 of module M00346.
Step 2: 5,10-Methylenetetrahydrofolate <=> 5,10-Methenyltetrahydrofolate. 5,10-Methylenetetrahydrofolate + NADP+ <=> 5,10-Methenyltetrahydrofolate + NADPH (R01220, EC 1.5.1.5). Catalysed by methylenetetrahydrofolate dehydrogenase (NADP+) / methenyltetrahydrofolate cyclohydrolase: CAP2UW1_1830.
Step 3: 5,10-Methenyltetrahydrofolate <=> 10-Formyltetrahydrofolate. 5,10-Methenyltetrahydrofolate + H2O <=> 10-Formyltetrahydrofolate + H+ (R01655, EC 3.5.4.9). Catalysed by methylenetetrahydrofolate dehydrogenase (NADP+) / methenyltetrahydrofolate cyclohydrolase: CAP2UW1_1830.
Step 4: 10-Formyltetrahydrofolate <=> Tetrahydrofolate. Reaction R00943. No gene is listed for this step.

Tyrosine degradation, tyrosine => homogentisate (module M00044, partly present):
Step 1: L-Tyrosine <=> 3-(4-Hydroxyphenyl)pyruvate. Reaction R00734 (CAP2UW1_2902, CAP2UW1_4034, CAP2UW1_2333), as in step 3 of module M00025.
Step 2: 3-(4-Hydroxyphenyl)pyruvate <=> Homogentisate. Reaction R02521. No gene is listed for this step.
Step 3: Homogentisate <=> 4-Maleylacetoacetate. Reaction R02519. No gene is listed for this step.
Step 4: 4-Maleylacetoacetate <=> 4-Fumarylacetoacetate (R03181, EC 5.2.1.2). Catalysed by maleylacetoacetate isomerase: CAP2UW1_2310.
Step 5: 4-Fumarylacetoacetate <=> Acetoacetate + Fumarate. Acetoacetate + Fumarate <=> 4-Fumarylacetoacetate + H2O (R01364, EC 3.7.1.2). Catalysed by fumarylacetoacetate (FAA) hydrolase: CAP2UW1_2311.

Isoleucine biosynthesis, pyruvate => 2-oxobutanoate (module M00535, partly present):
Step 1: Pyruvate <=> (R)-2-Methylmalate. Reaction R07399. No gene is listed for this step.
Step 2: (R)-2-Methylmalate <=> 2-Methylmaleate. (R)-2-Methylmalate <=> 2-Methylmaleate + H2O (R03896, EC 4.2.1.35). Catalysed by 3-isopropylmalate/(R)-2-methylmalate dehydratase large subunit: CAP2UW1_1240; 3-isopropylmalate/(R)-2-methylmalate dehydratase small subunit: CAP2UW1_1239.
Step 3: 2-Methylmaleate <=> D-erythro-3-Methylmalate. 2-Methylmaleate + H2O <=> D-erythro-3-Methylmalate (R03898, EC 4.2.1.35). Catalysed by 3-isopropylmalate/(R)-2-methylmalate dehydratase large subunit: CAP2UW1_1240; 3-isopropylmalate/(R)-2-methylmalate dehydratase small subunit: CAP2UW1_1239.
Step 4: D-erythro-3-Methylmalate <=> 2-Oxobutanoate. 2-Oxobutanoate + CO2 + NADH + H+ <=> D-erythro-3-Methylmalate + NAD+ (R00994, EC 1.1.1.85). Catalysed by 3-isopropylmalate dehydrogenase: CAP2UW1_0184, CAP2UW1_1223.

Und-P-alpha-L-Ara4N biosynthesis, UDP-Glc => UDP-L-Ara4FN => Und-P-alpha-L-Ara4N (module M00761, partly present):
Step 1: UDP-glucose <=> UDP-glucuronate. UDP-glucose + H2O + 2 NAD+ <=> UDP-glucuronate + 2 NADH + 2 H+ (R00286, EC 1.1.1.22). Catalysed by UDPglucose 6-dehydrogenase: CAP2UW1_3291.
Step 2: UDP-glucuronate <=> UDP-L-Ara4O. Reaction R07658. No gene is listed for this step.
Step 3: UDP-L-Ara4O <=> UDP-L-Ara4N. Reaction R07659. No gene is listed for this step.
Step 4: UDP-L-Ara4N <=> UDP-L-Ara4FN. Reaction R07660. No gene is listed for this step.
Step 5: UDP-L-Ara4FN <=> Undecaprenyl phosphate alpha-L-Ara4FN. UDP-L-Ara4FN + di-trans,poly-cis-Undecaprenyl phosphate <=> Undecaprenyl phosphate alpha-L-Ara4FN + UDP (R07661, EC 2.4.2.53). Catalysed by undecaprenyl-phosphate 4-deoxy-4-formamido-L-arabinose transferase: CAP2UW1_3295.
Step 6: Undecaprenyl phosphate alpha-L-Ara4FN <=> Undecaprenyl phosphate alpha-L-Ara4N. Undecaprenyl phosphate alpha-L-Ara4FN + H2O <=> Undecaprenyl phosphate alpha-L-Ara4N + Formate (R07662, EC 3.5.1.-). Catalysed by undecaprenyl phosphate-alpha-L-ara4FN deformylase: CAP2UW1_0888, CAP2UW1_3292.

Thiamine salvage pathway, HMP/HET => TMP (module M00899, partly present):
Step 1: 5-(2-Hydroxyethyl)-4-methylthiazole <=> 4-Methyl-5-(2-phosphooxyethyl)thiazole. Reaction R04448. No gene is listed for this step.
Step 2: New starting compound: 4-Amino-5-hydroxymethyl-2-methylpyrimidine <=> 4-Amino-2-methyl-5-(phosphooxymethyl)pyrimidine. ATP + 4-Amino-5-hydroxymethyl-2-methylpyrimidine <=> ADP + 4-Amino-2-methyl-5-(phosphooxymethyl)pyrimidine (R03471, EC 2.7.1.49). Catalysed by hydroxymethylpyrimidine/phosphomethylpyrimidine kinase: CAP2UW1_3584.
Step 3: 4-Amino-2-methyl-5-(phosphooxymethyl)pyrimidine <=> 4-Amino-5-hydroxymethyl-2-methylpyrimidine diphosphate. Reaction R04509 (CAP2UW1_3584), as in step 7 of module M00127.
Step 4: 4-Amino-5-hydroxymethyl-2-methylpyrimidine diphosphate + 4-Methyl-5-(2-phosphooxyethyl)thiazole <=> Thiamin monophosphate. 4-Amino-5-hydroxymethyl-2-methylpyrimidine diphosphate + 4-Methyl-5-(2-phosphooxyethyl)thiazole <=> Diphosphate + Thiamin monophosphate (R03223, EC 2.5.1.3). Catalysed by thiamine-phosphate pyrophosphorylase: CAP2UW1_3583.

UDP-MurNAc biosynthesis, anhMurNAc => UDP-MurNAc (module M00996, partly present):
Step 1: 1,6-Anhydro-N-acetyl-beta-muramate <=> N-Acetylmuramic acid 6-phosphate. Reaction R12755. No gene is listed for this step.
Step 2: N-Acetylmuramic acid 6-phosphate <=> N-Acetylmuramate. N-Acetylmuramic acid 6-phosphate + H2O <=> N-Acetylmuramate + Orthophosphate (R11785, EC 3.1.3.105). Catalysed by N-acetyl-D-muramate 6-phosphate phosphatase: CAP2UW1_1086.
Step 3: N-Acetylmuramate <=> N-Acetylmuramic acid alpha-1-phosphate. N-Acetylmuramate + ATP <=> N-Acetylmuramic acid alpha-1-phosphate + ADP (R11024, EC 2.7.1.221). Catalysed by N-acetylmuramate 1-kinase: CAP2UW1_0806.
Step 4: N-Acetylmuramic acid alpha-1-phosphate <=> UDP-N-acetylmuramate. N-Acetylmuramic acid alpha-1-phosphate + UTP <=> UDP-N-acetylmuramate + Diphosphate (R11025, EC 2.7.7.99). Catalysed by N-acetyl-alpha-D-muramate 1-phosphate uridylyltransferase: CAP2UW1_0805.

C10-C20 isoprenoid biosynthesis, bacteria (module M00364, partly present):
Step 1: Dimethylallyl diphosphate + Isopentenyl diphosphate <=> Geranyl diphosphate. Dimethylallyl diphosphate + Isopentenyl diphosphate <=> Diphosphate + Geranyl diphosphate (R01658, EC 2.5.1.1). Catalysed by farnesyl diphosphate synthase: CAP2UW1_4104.
Step 2: Geranyl diphosphate + Isopentenyl diphosphate <=> trans,trans-Farnesyl diphosphate. Geranyl diphosphate + Isopentenyl diphosphate <=> Diphosphate + trans,trans-Farnesyl diphosphate (R02003, EC 2.5.1.10). Catalysed by farnesyl diphosphate synthase: CAP2UW1_4104.
Step 3: trans,trans-Farnesyl diphosphate + Isopentenyl diphosphate <=> Geranylgeranyl diphosphate. Reaction R02061. No gene is listed for this step.

Methionine degradation (module M00035, partly present):
Step 1: L-Methionine <=> S-Adenosyl-L-methionine. Orthophosphate + Diphosphate + S-Adenosyl-L-methionine <=> ATP + L-Methionine + H2O (R00177, EC 2.5.1.6). Catalysed by S-adenosylmethionine synthetase: CAP2UW1_4197.
Step 2: S-Adenosyl-L-methionine <=> S-Adenosyl-L-homocysteine. Reaction R04858. No gene is listed for this step.
Step 3: S-Adenosyl-L-homocysteine <=> L-Homocysteine. S-Adenosyl-L-homocysteine + H2O <=> Adenosine + L-Homocysteine (R00192, EC 3.13.2.1). Catalysed by adenosylhomocysteinase: CAP2UW1_0397.
Step 4: L-Serine + L-Homocysteine <=> L-Cystathionine. Reaction R01290. No gene is listed for this step.

Glycogen degradation, glycogen => glucose-6P (module M00855, partly present):
Step 1: Starch <=> D-Glucose 1-phosphate. Starch + Orthophosphate <=> Amylose + D-Glucose 1-phosphate (R02111, EC 2.4.1.1). Catalysed by glycogen phosphorylase: CAP2UW1_0255, CAP2UW1_2663; 4-alpha-glucanotransferase: CAP2UW1_1512.
Step 2: D-Glucose 1-phosphate <=> D-Glucose 6-phosphate (R08639, EC 5.4.2.2). Catalysed by phosphoglucomutase: CAP2UW1_2125; phosphomannomutase / phosphoglucomutase: CAP2UW1_2943.

Guanine ribonucleotide degradation, GMP => Urate (module M00959, partly present):
Step 1: GMP <=> Guanosine. GMP + H2O <=> Guanosine + Orthophosphate (R01227, EC 3.1.3.5). Catalysed by 5'-nucleotidase: CAP2UW1_1883; 5'/3'-nucleotidase: CAP2UW1_1363; 5'-nucleotidase / UDP-sugar diphosphatase: CAP2UW1_1895.
